Pathway: Exopolysaccharide biosynthesis - Brevundimonas sp. SGAir0440
KEGG pathway brev00543
Organism: Brevundimonas sp. SGAir0440 (Prokaryotes > Bacteria > Alphaproteobacteria > Brevundimonas)
Derived from the reference map by orthology, which does not show that the pathway is active here.
Class: Metabolism > Glycan biosynthesis and metabolism

Extracellular polysaccharides or exopolysaccharides (EPS) are diverse macromolecules synthesized by microorganisms and secreted into the surrounding environment. Major parts of biofilms for bacterial communities are formed by exopolysaccharides, such as colonic acid, alginate, Psl polysaccharide, poly-N-acetyl-glucosamine and vibrio polysaccharide. Other examples of EPSs include amylovoran and stewartan in plant-pathogenic bacteria, as well as industrially used xanthan.

## Genes
  E7T10_10925: exopolysaccharide biosynthesis polyprenyl glycosylphosphotransferase [K20997]
  cysE (E7T10_07800): serine O-acetyltransferase [K00640; EC 2.3.1.30]
  E7T10_08645: sugar transferase [K16566]
  E7T10_05615: acyltransferase [K16568]
